Lysine metabolism in Bacillus thuringiensis serovar berliner ATCC 10792
Subsystem of AGORA2 Bacillus thuringiensis serovar berliner ATCC 10792, a genome-scale metabolic model of Bacillus thuringiensis serovar berliner ATCC 10792, version 2.01. It holds 9 reactions and 12 genes.

reaction | equation | compartment | EC | gene rule | PMID
4HTHDS: 4-hydroxy-tetrahydrodipicolinate synthase | L-Aspartate 4-semialdehyde + Pyruvate ⇌ 4-hydroxy-tetrahydrodipicolinate + H2O + H+ | cytosol | - | 527031.3.1223.peg or 527031.3.2020.peg | -
4HTHDR: 4-hydroxy-tetrahydrodipicolinate reductase | 4-hydroxy-tetrahydrodipicolinate + H+ + NADH ⇌ H2O + NAD+ + 2,3,4,5-Tetrahydrodipicolinate | cytosol | - | 527031.3.3176.peg | -
26DAPLLATi: L,L-diaminopimelate aminotransferase (irreversible) | L-glutamate + H2O + H+ + 2,3,4,5-Tetrahydrodipicolinate → LL-2,6-Diaminoheptanedioate + 2-Oxoglutarate | cytosol | - | 527031.3.5697.peg | -
DAPE: diaminopimelate epimerase | LL-2,6-Diaminoheptanedioate ⇌ meso-2,6-Diaminoheptanedioate | cytosol | 5.1.1.7 | dapF | -
DAPDC: diaminopimelate decarboxylase | meso-2,6-Diaminoheptanedioate + H+ → CO2 + L-lysine | cytosol | 4.1.1.20 | 527031.3.3958_22.peg or 527031.3.4272_21.peg or 527031.3.4902_21.peg | -
LYSAM: Lysine 2,3-aminomutase (EC 5.4.3.2) | L-lysine ⇌ (3S)-3,6-Diaminohexanoate | cytosol | 5.4.3.2 | kamA | -
LYSDC: lysine decarboxylase | H+ + L-lysine → 1,5-Diaminopentane + CO2 | cytosol | 4.1.1.18 | speA | -
ACEDIPIT: Acetyl-L,L-diaminopimelate aminotransferase | 2-Oxoglutarate + N6-Acetyl-LL-2,6-diaminoheptanedioate ⇌ N Acetyl L 2 amino 6 oxopimelate + L-glutamate | cytosol | 2.6.1.- | 527031.3.5696.peg | -
DAPDAi: N-acetyl-L,L-diaminopimelate deacetylase irreversible | H2O + N6-Acetyl-LL-2,6-diaminoheptanedioate → LL-2,6-Diaminoheptanedioate + Acetate | cytosol | - | 527031.3.400_17.peg | -